CS_La_W_Cu_mxalafor_bd (mkulyashov/20ZR_CS_GSM_model_mSystems): Cell Envelope Biosynthesis
Organism: an organism or community that the file does not name
18 reactions and 16 genes.
The model file names no subsystems; reactions are grouped by the subsystem or pathway that their identifiers have in BiGG, VMH, KEGG or MetaCyc, so a group may be only a fragment of its pathway.

- D-fructose 6-phosphate + L-glutamine -> L-glutamate + D-glucosamine 6-phosphate in the cytosol. glutamine-fructose-6-phosphate transaminase (EC 2.6.1.16), encoded by MEALZ_0338.
- D-glucosamine 6-phosphate -> D-glucosamine 1-phosphate in the cytosol. phosphoglucosamine mutase (EC 5.4.2.10), encoded by MEALZ_1810.
- acetyl-CoA + D-glucosamine 1-phosphate -> H+ + CoA + N-acetyl-alpha-D-glucosamine 1-phosphate in the cytosol. glucosamine-1-phosphate n-acetyltransferase (EC 2.3.1.157, 2.3.1.4), encoded by MEALZ_0337.
- H+ + UTP + N-acetyl-alpha-D-glucosamine 1-phosphate -> diphosphate + UDP-N-acetyl-alpha-D-glucosamine in the cytosol. udp-n-acetylglucosamine diphosphorylase (EC 2.7.7.23), encoded by MEALZ_0337.
- phosphoenolpyruvate + UDP-N-acetyl-alpha-D-glucosamine -> phosphate + UDP-N-acetyl-alpha-D-glucosamine-enolpyruvate in the cytosol. udp-n-acetylglucosamine 1-carboxyvinyltransferase (EC 2.5.1.7), encoded by MEALZ_0638.
- H+ + NADPH + UDP-N-acetyl-alpha-D-glucosamine-enolpyruvate -> NADP+ + UDP-N-alpha-D-acetylmuramate in the cytosol. udp-n-acetylenolpyruvoylglucosamine reductase (EC 1.3.1.98), encoded by MEALZ_3599.
- ATP + L-alanine + UDP-N-alpha-D-acetylmuramate -> H+ + ADP + phosphate + UDP-N-acetylmuramyl-L-Ala in the cytosol. udp-n-acetylmuramoyl-L-alanine synthetase (EC 6.3.2.8), encoded by MEALZ_3600.
- ATP + D-glutamate + UDP-N-acetylmuramyl-L-Ala -> H+ + ADP + phosphate + UDP-N-acetylmuramoyl-L-alanyl-D-glutamate in the cytosol. udp-n-acetylmuramoylalanine--D-glutamate ligase (EC 6.3.2.9), encoded by MEALZ_3603.
- L-glutamate -> D-glutamate in the cytosol. glutamate racemase (EC 5.1.1.3), no gene assigned.
- H+ + NADPH + a 3-oxo-dodecanoyl-[acp] -> NADP+ + a (R)-3-hydroxydodecanoyl-[acp] in the cytosol. 3-oxoacyl-[acyl-carrier-protein] reductase (n-C12:0) (EC 1.1.1.100, 2.3.1.-, 2.3.1.85), encoded by MEALZ_2027 or MEALZ_0264 or MEALZ_3920.
- H+ + NADH + a trans dodec-2-enoyl-[acp] -> NAD+ + a dodecanoyl-[acp] in the cytosol. enoyl-[acyl-carrier-protein] reductase (nadh) (n-C12:0) (EC 2.3.1.-), encoded by MEALZ_3043.
- H+ + NADH + a trans tetradec-2-enoyl-[acp] -> NAD+ + a myristoyl-[acp] in the cytosol. enoyl-[acyl-carrier-protein] reductase (nadh) (n-C14:0) (EC 2.3.1.-), encoded by MEALZ_3043.
- H+ + NADPH + a 3-oxo-palmitoyl-[acp] -> NADP+ + an (R)-3-hydroxypalmitoyl-[acp] in the cytosol. 3-oxoacyl-[acyl-carrier-protein] reductase (n-C16:0) (EC 1.1.1.100, 2.3.1.-, 2.3.1.85), encoded by MEALZ_2027 or MEALZ_0264 or MEALZ_3920.
- AMP + diphosphate + a palmitoyl-[acp] -> ATP + a holo-[acyl-carrier protein] + palmitate in the cytosol. fatty-acyl-acp hydrolase (n-C16:0) (EC 3.1.2.14), no gene assigned.
- a (R)-3-hydroxystearoyl-[acp] -> H2O + a trans-octadec-2-enoyl-[acp] in the cytosol. 3-hydroxyacyl-[acyl-carrier-protein] dehydratase (n-C18:0) (EC 2.3.1.-, 4.2.1.-, 4.2.1.61), encoded by MEALZ_3124 or MEALZ_0263.
- H+ + UTP + alpha-D-glucose 1-phosphate -> diphosphate + UDP-D-glucose in the cytosol. glucose-1-phosphate uridylyltransferase (EC 2.7.7.64, 2.7.7.9), encoded by MEALZ_2754.
- H2O + di-trans,octa-cis-undecaprenyl diphosphate -> H+ + phosphate + di-trans,octa-cis-undecaprenyl phosphate in the cytosol. undecaprenyl-diphosphatase, encoded by MEALZ_1467.
- di-trans,octa-cis-undecaprenyl phosphate + UDP-N-acetylmuramoyl-L-alanyl-D-glutamyl-meso-2,6-diaminopimelyl-D-alanyl-D-alanine -> UMP + N-acetylmuramoyl-L-alanyl-D-glutamyl-meso-2,6-diaminopimelyl-D-alanyl-D-alanine-diphosphoundecaprenol in the cytosol. phospho-n-acetylmuramoyl-pentapeptide- transferase (EC 2.7.8.13), encoded by MEALZ_3604.

Genes: MEALZ_0338, MEALZ_1810, MEALZ_0337, MEALZ_2027, MEALZ_0264, MEALZ_3920, MEALZ_3043, MEALZ_3124, MEALZ_0263, MEALZ_2754, MEALZ_1467, MEALZ_0638, MEALZ_3599, MEALZ_3600, MEALZ_3603, MEALZ_3604